AGORA2 Lactobacillus ruminis ATCC 27782: Vitamin A metabolism
Organism: Lactobacillus ruminis ATCC 27782
4 reactions and 5 genes.
Reactions are grouped by the subsystem they have in other AGORA2 strains.

- NAD+ + All-trans-Retinol ⇌ H+ + NADH + All-trans-Retinal in the cytoplasm. Retinol Dehydrogenase (All-Trans) (EC 1.1.1.1, 1.1.1.105), encoded by LRC_RS03025 or adhE [LRC_RS09145] or LRC_RS08690. Rhea 21287; KEGG R02124; MetaNetX MNXR103439.
- All-trans-Retinol ⇌ 11-cis-retinol in the cytoplasm. Retinol Isomerase (11-Cis) (EC 5.2.1.7), encoded by tpiA [WP_014073171.1]. MetaNetX MNXR104002.
- Palmitoyl-CoA (n-C16:0CoA) + 11-cis-retinol ⇌ 11-Cis-Retinyl-Palmitate + CoA in the cytoplasm. Long-Chain-Alcohol O-Fatty-Acyltransferase (EC 2.3.1.75, 2.3.1.76, 2.3.1.135), encoded by pta [WP_014073179.1] or pta [LRC_RS03500]. KEGG R08381.
- Acyl coenzyme A + All-trans-Retinol ⇌ Retinyl Ester + CoA + H+ in the cytoplasm. Acyl-CoA:retinol O-acyltransferase, encoded by pta [LRC_RS03500] or pta [WP_014073179.1].

Genes: pta, LRC_RS03025, adhE, LRC_RS08690, tpiA